One subsystem of bin23.mdl (vicru93/Community-scale-metabolic-modelling-in-AD), a genome-scale metabolic model of an organism or community that the file does not name: 6 reactions.
The model file names no subsystems; reactions are grouped by the subsystem or pathway that their identifiers have in BiGG, VMH, KEGG or MetaCyc, so a group may be only a fragment of its pathway.

- H+ + 2-isopropyl-3-oxosuccinate => CO2 + 4MOP in the cytosol. 2-Oxo-4-methyl-3-carboxypentanoate decarboxylation, no gene assigned.
- H2O + Acetyl-CoA + 3-Methyl-2-oxobutanoate => 2-Isopropylmalate + CoA + H+ in the cytosol. acetyl-CoA:3-methyl-2-oxobutanoate C-acetyltransferase (thioester-hydrolysing, carboxymethyl-forming) (EC 2.3.3.13, 4.1.3.12), no gene assigned.
- 2-Aceto-2-hydroxybutanoate => (R)-3-Hydroxy-3-methyl-2-oxopentanoate in the cytosol. (S)-2-Aceto-2-hydroxybutanoate:NADP+ oxidoreductase (isomerizing) (EC 1.1.1.86, 5.4.99.3), no gene assigned.
- NADPH + H+ + (R)-3-Hydroxy-3-methyl-2-oxopentanoate => 2,3-Dihydroxy-3-methylvalerate + NADP in the cytosol. (R)-2,3-Dihydroxy-3-methylpentanoate:NADP+ oxidoreductase (isomerizing) (EC 1.1.1.86), no gene assigned.
- 2,3-Dihydroxy-3-methylvalerate => H2O + 3MOP in the cytosol. (R)-2,3-Dihydroxy-3-methylpentanoate hydro-lyase (EC 4.2.1.9), no gene assigned.
- 3MOP + NADH + NH3 + H+ => H2O + NAD + L-Isoleucine in the cytosol. L-Isoleucine:NAD+ oxidoreductase(deaminating) (EC 1.4.1.9), no gene assigned.

Subsystem: Valine, leucine and isoleucine biosynthesis